One subsystem of EMBL GEMs Clostridium saccharoperbutylacetonicum N1 4 HMT, a genome-scale metabolic model of Clostridium saccharoperbutylacetonicum N1 4 HMT: 28 reactions and 18 genes.
The model file names no subsystems; reactions are grouped by the subsystem or pathway that their identifiers have in BiGG, VMH, KEGG or MetaCyc, so a group may be only a fragment of its pathway.

reaction | equation | compartment | EC | gene rule | PMID
4 aminobutyrate reversible transport in via proton symport | 4-Aminobutanoate [extracellular space] + H+ [extracellular space] <-> 4-Aminobutanoate [cytosol] + H+ [cytosol] | several | - | WP_015393955.1 | -
Acetoacetate transport via proton symport | Acetoacetate [extracellular space] + H+ [extracellular space] <-> Acetoacetate [cytosol] + H+ [cytosol] | several | - | - | -
Acetaldehyde reversible transport | Acetaldehyde [extracellular space] <-> Acetaldehyde [cytosol] | several | - | none (spontaneous) | -
D arabinose reversible transport | D Arabinose [extracellular space] <-> D Arabinose [cytosol] | several | - | - | -
L arganine reversible transport via proton symport | L-Arginine [extracellular space] + H+ [extracellular space] -> L-Arginine [cytosol] + H+ [cytosol] | several | - | WP_015391766.1 | -
Lysine/Cadaverine antiporter | 1,5-Diaminopentane [cytosol] + H+ [extracellular space] + L-Lysine [extracellular space] -> H+ [cytosol] + L-Lysine [cytosol] + 1,5-Diaminopentane [extracellular space] | several | - | - | -
Citrate reversible transport via symport | Citrate [extracellular space] + H+ [extracellular space] -> Citrate [cytosol] + H+ [cytosol] | several | - | WP_015394490.1 | -
CO2 transporter via diffusion | CO2 [extracellular space] <-> CO2 [cytosol] | several | - | none (spontaneous) | -
D lactate transport via proton symport | H+ [extracellular space] + D-Lactate [extracellular space] <-> H+ [cytosol] + D-Lactate [cytosol] | several | - | WP_015390492.1 | -
Deoxyribose transport via ABC system | ATP [cytosol] + H2O [cytosol] + Deoxyribose [extracellular space] -> ADP [cytosol] + H+ [cytosol] + Phosphate [cytosol] + Deoxyribose [cytosol] | several | - | - | -
Glycine reversible transport via proton symport | Glycine [extracellular space] + H+ [extracellular space] <-> Glycine [cytosol] + H+ [cytosol] | several | - | WP_015394844.1 | -
Guanine reversible transport via proton symport | Guanine [extracellular space] + H+ [extracellular space] -> Guanine [cytosol] + H+ [cytosol] | several | - | WP_015393374.1 or WP_085953973.1 | -
H2O transport via diffusion | H2O [extracellular space] <-> H2O [cytosol] | several | - | none (spontaneous) | -
H2St | Hydrogen sulfide [extracellular space] <-> Hydrogen sulfide [cytosol] | several | - | none (spontaneous) | -
Hypoxanthine reversible transport via proton symport | H+ [extracellular space] + Hypoxanthine [extracellular space] -> H+ [cytosol] + Hypoxanthine [cytosol] | several | - | WP_015393374.1 or WP_085953973.1 | -
Potassium reversible transport  via proton symport | H+ [extracellular space] + Potassium [extracellular space] -> H+ [cytosol] + Potassium [cytosol] | several | - | WP_015393848.1 | -
L lysine reversible transport via proton symport | H+ [extracellular space] + L-Lysine [extracellular space] -> H+ [cytosol] + L-Lysine [cytosol] | several | - | WP_015390967.1 or WP_015392604.1 | -
Sodium proton antiporter  HNA is 11 | Sodium [cytosol] + H+ [extracellular space] -> H+ [cytosol] + Sodium [extracellular space] | several | - | WP_035280114.1 | -
Ammonia reversible transport | Ammonium [extracellular space] <-> Ammonium [cytosol] | several | - | WP_015391087.1 or WP_015393897.1 or WP_015395780.1 (can also be spontaneous) | -
Nmntp | H+ [extracellular space] + NMN [extracellular space] -> H+ [cytosol] + NMN [cytosol] | several | - | - | -
NO transport (diffusion) | Nitric oxide [extracellular space] <-> Nitric oxide [cytosol] | several | - | - | -
O2 transport  diffusion | O2 [extracellular space] <-> O2 [cytosol] | several | - | none (spontaneous) | -
Phosphate reversible transport via symport | H+ [extracellular space] + Phosphate [extracellular space] <-> H+ [cytosol] + Phosphate [cytosol] | several | - | WP_015393613.1 | -
L proline reversible transport via proton symport | H+ [extracellular space] + L-Proline [extracellular space] <-> H+ [cytosol] + L-Proline [cytosol] | several | - | WP_015393955.1 or WP_015394052.1 | -
Na+/Proline-L symporter | Sodium [extracellular space] + L-Proline [extracellular space] -> Sodium [cytosol] + L-Proline [cytosol] | several | - | WP_015391088.1 or WP_015394052.1 | -
Pyridoxine transport via diffusion | Pyridoxine [extracellular space] <-> Pyridoxine [cytosol] | several | - | - | -
Spermidine transport out via proton antiport | Spermidine [cytosol] + H+ [extracellular space] -> H+ [cytosol] + Spermidine [extracellular space] | several | - | WP_015394830.1 | -
Urea transport via facilitate diffusion | Urea [extracellular space] <-> Urea [cytosol] | several | - | - | -

Genes: WP_015393955.1, WP_015391766.1, WP_015394490.1, WP_015390492.1, WP_015394844.1, WP_015393374.1, WP_085953973.1, WP_015393848.1, WP_015390967.1, WP_015392604.1, WP_035280114.1, WP_015391087.1, WP_015393897.1, WP_015395780.1, WP_015393613.1, WP_015394052.1, WP_015391088.1, WP_015394830.1

Subsystem: Transport, extracellular